One subsystem of faecalibacterium_taiwanense (brovolia/bacmodel), a genome-scale metabolic model of Faecalibacterium taiwanense: 15 reactions and 6 genes.

reaction | equation | compartment | EC | gene rule | PMID
Acetyl-CoA:formate C-acetyltransferase | Pyruvate + CoA -> Acetyl-CoA + Formate | cytosol | 2.3.1.54 | scaffold8_size144476_90 | -
acetyl-CoA:phosphate acetyltransferase | Phosphate + Acetyl-CoA <-> CoA + Acetylphosphate | cytosol | 2.3.1.8 | scaffold3_size318724_201 | -
ATP:acetate phosphotransferase | ATP + Acetate <-> ADP + Acetylphosphate | cytosol | 2.7.2.1 | scaffold5_size311984_32 | -
(S)-malate:NAD+ oxidoreductase | NAD + L-Malate <-> H+ + NADH + Oxaloacetate | cytosol | 1.1.1.37 | - | -
ATP:propanoate phosphotransferase | ATP + Propionate <-> ADP + Propionyl phosphate | cytosol | 2.7.2.15, 2.7.2.1 | scaffold5_size311984_32 | -
3-(3,5-Diiodo-4-hydroxyphenyl)lactate:NAD+ oxidoreductase | NAD + 3-(3,5-Diiodo-4-hydroxyphenyl)lactate <-> H+ + NADH + 3,5-Diiodo-4-hydroxyphenylpyruvate | cytosol | 1.1.1.37 | - | -
propanoyl-CoA:formate C-propanoyltransferase | CoA + 2-Oxobutyrate -> Formate + Propionyl-CoA | cytosol | 2.3.1.-, 2.3.1.54 | scaffold8_size144476_90 | -
methylmalonyl-CoA carboxy-lyase | H+ + L-methylmalonyl-CoA -> CO2 + Propionyl-CoA | cytosol | 4.1.1.9 | scaffold2_size492260_151 or scaffold3_size318724_37 or scaffold2_size492260_158 | -
fumarate reductase | Fumarate + Menaquinol 8 -> Succinate + Menaquinone 8 | cytosol | 1.3.5.1 | - | -
fumarate reductase complex (i.e. FRD, involved in anaerobic respiration, repressed in aerobic respiration) | Succinate + Ubiquinone-8 -> Fumarate + Ubiquinol-8 | cytosol | 1.3.5.1 | - | -
fumarate reductase | Fumarate + 2-Demethylmenaquinol 8 -> Succinate + 2-Demethylmenaquinone 8 | cytosol | 1.3.5.1 | - | -
Succinic dehydrogenase | Succinate + Ubiquinone-6 -> Fumarate + Ubiquinol-6 | cytosol | 1.3.5.1 | - | -
fumarate reductase | Fumarate + Menaquinol6 -> Succinate + Menaquinone6 | cytosol | 1.3.5.1 | - | -
succinate dehydrogenase (menaquinol 7:0 proton) | Fumarate [cytosol] + mql7 [extracellular space] <-> Succinate [cytosol] + Menaquinone 7 [extracellular space] | several | 1.3.5.1 | - | -
succinate dehydrogenase (methylmenaquinol 7: 0proton) | Fumarate [cytosol] + methymenaquinol 7 [extracellular space] -> Succinate [cytosol] + methylmenaquinone 7 [extracellular space] | several | 1.3.5.1 | - | -

Subsystem: (S)-lactate fermentation to propanoate, acetate and hydrogen